Cardiolipin Biosynthesis CL(22:5(7Z,10Z,13Z,16Z,19Z)/22:5(7Z,10Z,13Z,16Z,19Z)/22:6(4Z,7Z,10Z,13Z,16Z,19Z)/18:1(9Z)) (SMP0072558, PW073574)

Organism: Mus musculus
Category: Metabolic

Summary
Cardiolipin (CL) is an important component of the inner mitochondrial membrane where it constitutes about 20% of the total lipid composition. It is essential for the optimal function of numerous enzymes that are involved in mitochondrial energy metabolism (Wikipedia). Cardiolipin biosynthesis occurs mainly in the mitochondria, but there also exists an alternative synthesis route for CDP-diacylglycerol that takes place in the endoplasmic reticulum. This second route may supplement this pathway. All membrane-localized enzymes are coloured dark green in the image. First, dihydroxyacetone phosphate (or glycerone phosphate) from glycolysis is used by the cytosolic enzyme glycerol-3-phosphate dehydrogenase [NAD(+)] to synthesize sn-glycerol 3-phosphate. Second, the mitochondrial outer membrane enzyme glycerol-3-phosphate acyltransferase esterifies an acyl-group to the sn-1 position of sn-glycerol 3-phosphate to form 1-acyl-sn-glycerol 3-phosphate (lysophosphatidic acid or LPA). Third, the enzyme 1-acyl-sn-glycerol-3-phosphate acyltransferase converts LPA into phosphatidic acid (PA or 1,2-diacyl-sn-glycerol 3-phosphate) by esterifying an acyl-group to the sn-2 position of the glycerol backbone. PA is then transferred to the inner mitochondrial membrane to continue cardiolipin synthesis. Fourth, magnesium-dependent phosphatidate cytidylyltransferase catalyzes the conversion of PA into CDP-diacylglycerol. Fifth, CDP-diacylglycerol--glycerol-3-phosphate 3-phosphatidyltransferase synthesizes phosphatidylglycerophosphate (PGP). Sixth, phosphatidylglycerophosphatase and protein-tyrosine phosphatase dephosphorylates PGP to form phosphatidylglycerol (PG). Last, cardiolipin synthase catalyzes the synthesis of cardiolipin by transferring a phosphatidyl group from a second CDP-diacylglycerol to PG. It requires a divalent metal cation cofactor.

Steps
1. NADH + Dihydroxyacetone phosphate + Hydrogen Ion => NAD + Glycerol 3-phosphate; catalysed by Glycerol-3-phosphate dehydrogenase [NAD(+)], cytoplasmic (Gpd1)
2. Clupanodonoyl-CoA + Glycerol 3-phosphate => Coenzyme A + LPA(22:5(7Z,10Z,13Z,16Z,19Z)/0:0); catalysed by Glycerol-3-phosphate acyltransferase 1, mitochondrial (Gpam)
3. Clupanodonoyl-CoA + LPA(22:5(7Z,10Z,13Z,16Z,19Z)/0:0) => Coenzyme A + PA(22:5(7Z,10Z,13Z,16Z,19Z)/22:5(7Z,10Z,13Z,16Z,19Z)); catalysed by 1-acyl-sn-glycerol-3-phosphate acyltransferase epsilon (Agpat5)
4. Transport: PA(22:5(7Z,10Z,13Z,16Z,19Z)/22:5(7Z,10Z,13Z,16Z,19Z)) [Mitochondrial Outer Membrane] => PA(22:5(7Z,10Z,13Z,16Z,19Z)/22:5(7Z,10Z,13Z,16Z,19Z)) [Mitochondrial Inner Membrane]
5. Cytidine triphosphate + PA(22:5(7Z,10Z,13Z,16Z,19Z)/22:5(7Z,10Z,13Z,16Z,19Z)) => CDP-DG(22:5(7Z,10Z,13Z,16Z,19Z)/22:5(7Z,10Z,13Z,16Z,19Z)) + Pyrophosphate; catalysed by Phosphatidate cytidylyltransferase 2 (Cds2); EC 2.7.7.41
6. CDP-DG(22:5(7Z,10Z,13Z,16Z,19Z)/22:5(7Z,10Z,13Z,16Z,19Z)) + Glycerol 3-phosphate => Cytidine monophosphate + PGP(22:5(7Z,10Z,13Z,16Z,19Z)/22:5(7Z,10Z,13Z,16Z,19Z)); catalysed by CDP-diacylglycerol--glycerol-3-phosphate 3-phosphatidyltransferase, mitochondrial (Pgs1); EC 2.7.8.5
7. Water + PGP(22:5(7Z,10Z,13Z,16Z,19Z)/22:5(7Z,10Z,13Z,16Z,19Z)) => PG(22:5(7Z,10Z,13Z,16Z,19Z)/22:5(7Z,10Z,13Z,16Z,19Z)) + Phosphate; catalysed by Phosphatidylglycerophosphatase and protein-tyrosine phosphatase 1 (Ptpmt1)
8. CDP-DG(22:6(4Z,7Z,10Z,13Z,16Z,19Z)/18:1(9Z)) + PG(22:5(7Z,10Z,13Z,16Z,19Z)/22:5(7Z,10Z,13Z,16Z,19Z)) => Cytidine monophosphate + CL(22:5(7Z,10Z,13Z,16Z,19Z)/22:5(7Z,10Z,13Z,16Z,19Z)/22:6(4Z,7Z,10Z,13Z,16Z,19Z)/18:1(9Z)); catalysed by Cardiolipin synthase (CMP-forming) (Crls1)

Linked pathways
Glycolysis via Dihydroxyacetone phosphate

Proteins
Glycerol-3-phosphate acyltransferase 1, mitochondrial (Gpam, Q61586); Phosphatidylglycerophosphatase and protein-tyrosine phosphatase 1 (Ptpmt1, Q66GT5); CDP-diacylglycerol--glycerol-3-phosphate 3-phosphatidyltransferase, mitochondrial (Pgs1, Q8BHF7); Phosphatidate cytidylyltransferase 2 (Cds2, Q99L43); 1-acyl-sn-glycerol-3-phosphate acyltransferase epsilon (Agpat5, Q9D1E8); Cardiolipin synthase (CMP-forming) (Crls1, Q80ZM8); Glycerol-3-phosphate dehydrogenase [NAD(+)], cytoplasmic (Gpd1, P13707)

Metabolites
CDP-DG(22:5(7Z,10Z,13Z,16Z,19Z)/22:5(7Z,10Z,13Z,16Z,19Z)); CDP-DG(22:6(4Z,7Z,10Z,13Z,16Z,19Z)/18:1(9Z)); CL(22:5(7Z,10Z,13Z,16Z,19Z)/22:5(7Z,10Z,13Z,16Z,19Z)/22:6(4Z,7Z,10Z,13Z,16Z,19Z)/18:1(9Z)); Clupanodonoyl-CoA; Coenzyme A; Cytidine monophosphate; Cytidine triphosphate; Dihydroxyacetone phosphate; Glycerol 3-phosphate; Hydrogen Ion; LPA(22:5(7Z,10Z,13Z,16Z,19Z)/0:0); NAD; NADH; PA(22:5(7Z,10Z,13Z,16Z,19Z)/22:5(7Z,10Z,13Z,16Z,19Z)); PG(22:5(7Z,10Z,13Z,16Z,19Z)/22:5(7Z,10Z,13Z,16Z,19Z)); PGP(22:5(7Z,10Z,13Z,16Z,19Z)/22:5(7Z,10Z,13Z,16Z,19Z)); Phosphate; Pyrophosphate; Water